One subsystem of AGORA2 Helicobacter pylori CPY1313, a genome-scale metabolic model of Helicobacter pylori CPY1313, version 2.01: 3 reactions and 3 genes.
Reactions are grouped by the subsystem they have in other AGORA2 strains.

1. Long-Chain-Alcohol O-Fatty-Acyltransferase, EC 2.3.1.75, 2.3.1.76, 2.3.1.135
   Palmitoyl-CoA (n-C16:0CoA) + 11-cis-retinol <-> 11-Cis-Retinyl-Palmitate + CoA  (cytoplasm)
   Genes: WP_001867904.1 or AYS61_RS00400

2. Retinol Dehydrogenase (All-Trans), EC 1.1.1.1, 1.1.1.105
   NAD+ + All-trans-Retinol <-> H+ + NADH + All-trans-Retinal  (cytoplasm)
   Genes: AYS61_RS05300

3. Acyl-CoA:retinol O-acyltransferase
   Acyl coenzyme A + All-trans-Retinol <-> Retinyl Ester + CoA + H+  (cytoplasm)
   Genes: WP_001867904.1 or AYS61_RS00400

Subsystem: Vitamin A metabolism